Metabolic pathways - Pseudopodoces humilis (Tibetan ground-tit) (part 6 of 14)
KEGG pathway phi01100
Organism: Pseudopodoces humilis (Tibetan ground-tit) (Eukaryotes > Animals > Birds > Passeriformes)
Genes are placed on KEGG's reference pathway by orthology. The organism may not use every step.

[GDP-Man biosynthesis, Man => GDP-Man (module M01015, complete in this genome)]
(1) D-Mannose <=> D-Mannose 6-phosphate. ATP + D-Mannose <=> ADP + D-Mannose 6-phosphate (R01326, EC 2.7.1.1). Catalysed by hexokinase: 102099289, HK1, HK3, HK2.
(2) D-Mannose 6-phosphate <=> D-Mannose 1-phosphate (R01818, EC 5.4.2.8). Catalysed by phosphomannomutase: PMM1 (102105633), PMM2 (102112993).
(3) D-Mannose 1-phosphate <=> GDP-mannose. GTP + D-Mannose 1-phosphate <=> Diphosphate + GDP-mannose (R00885, EC 2.7.7.13). Catalysed by mannose-1-phosphate guanylyltransferase: GMPPB (102101590), GMPPA (102104509).

[GABA biosynthesis, eukaryotes, putrescine => GABA (module M00135, complete in this genome)]
(1) Putrescine <=> N-Acetylputrescine. Reaction R01156. No gene is listed for this step.
(2) N-Acetylputrescine <=> N4-Acetylaminobutanal. N-Acetylputrescine + H2O + Oxygen <=> N4-Acetylaminobutanal + Ammonia + Hydrogen peroxide (R04025, EC 1.4.3.4). Catalysed by monoamine oxidase: MAOB (102103925), 102105564.
(3) N4-Acetylaminobutanal <=> 4-Acetamidobutanoate. N4-Acetylaminobutanal + NAD+ + H2O <=> 4-Acetamidobutanoate + NADH + H+ (R05050, EC 1.2.1.3). Catalysed by aldehyde dehydrogenase (NAD+): ALDH2 (102102503), 102103683, ALDH16A1 (102105468), 102108888; aldehyde dehydrogenase family 9 member A1: ALDH9A1 (102099646); aldehyde dehydrogenase family 7 member A1: ALDH7A1.
(4) 4-Acetamidobutanoate <=> 4-Aminobutanoate. Reaction R01987. No gene is listed for this step.

[Lactosylceramide biosynthesis (module M00066, complete in this genome)]
(1) N-Acylsphingosine <=> Glucosylceramide. UDP-glucose + N-Acylsphingosine <=> UDP + Glucosylceramide (R01497, EC 2.4.1.80). Catalysed by ceramide glucosyltransferase: UGCG (102113021).
(2) Glucosylceramide <=> Lactosylceramide. Glucosylceramide + UDP-alpha-D-galactose <=> Lactosylceramide + UDP (R03354, EC 2.4.1.274). Catalysed by beta-1,4-galactosyltransferase 6: B4GALT6 (102111801); beta-1,4-galactosyltransferase 5: B4GALT5 (102112117).

[Glutathione biosynthesis, glutamate => glutathione (module M00118, complete in this genome)]
(1) L-Glutamate <=> gamma-L-Glutamyl-L-cysteine. ATP + L-Glutamate + L-Cysteine <=> ADP + Orthophosphate + gamma-L-Glutamyl-L-cysteine (R00894, EC 6.3.2.2). Catalysed by glutamate---cysteine ligase catalytic subunit: GCLC (102104562); glutamate---cysteine ligase regulatory subunit: GCLM (102103238).
(2) gamma-L-Glutamyl-L-cysteine <=> Glutathione. ATP + gamma-L-Glutamyl-L-cysteine + Glycine <=> ADP + Orthophosphate + Glutathione (R00497, EC 6.3.2.3). Catalysed by glutathione synthase: GSS (102101529).

[Cholecalciferol biosynthesis (module M00103, complete in this genome)]
(1) 7-Dehydrocholesterol <=> Vitamin D3. 7-Dehydrocholesterol + hn <=> Vitamin D3 (R03311). Non-enzymatic.
(2) Vitamin D3 <=> Calcidiol. Calcidiol + [Oxidized NADPH---hemoprotein reductase] + H2O <=> Vitamin D3 + [Reduced NADPH---hemoprotein reductase] + Oxygen (R03611, EC 1.14.14.24). Catalysed by vitamin D 25-hydroxylase: CYP2R1 (102099647).
(3) Calcidiol <=> Calcitriol. Calcidiol + 2 Reduced adrenal ferredoxin + 2 H+ + Oxygen <=> Calcitriol + Oxidized adrenal ferredoxin + H2O (R03610, EC 1.14.15.18). Catalysed by calcidiol 1-monooxygenase (25-hydroxyvitamin D3 1alpha-hydroxylase): CYP27B1 (102103763).

[Sphingosine degradation (module M00100, complete in this genome)]
(1) Sphingosine <=> Sphingosine 1-phosphate. Sphingosine + ATP <=> Sphingosine 1-phosphate + ADP (R01926, EC 2.7.1.91). Catalysed by sphingosine kinase: SPHK1 (102106754).
(2) Sphingosine 1-phosphate <=> Ethanolamine phosphate. Sphingosine 1-phosphate <=> Ethanolamine phosphate + Hexadecenal (R06516, EC 4.1.2.27). Catalysed by sphinganine-1-phosphate aldolase: SGPL1 (102101422).

[Glycosphingolipid biosynthesis, globo-series, LacCer => Gb4Cer (module M00068, complete in this genome)]
(1) Lactosylceramide <=> Globotriaosylceramide. UDP-D-galactose + Lactosylceramide <=> UDP + Globotriaosylceramide (R05960, EC 2.4.1.228). Catalysed by lactosylceramide 4-alpha-galactosyltransferase: A4GALT (102110169), 106628858.
(2) Globotriaosylceramide <=> Globoside. UDP-N-acetyl-D-galactosamine + Globotriaosylceramide <=> UDP + Globoside (R05962, EC 2.4.1.79). Catalysed by galactosylgalactosylglucosylceramide beta-D-acetylgalactosaminyltransferase: B3GALNT1 (102106993).

[Glycosphingolipid biosynthesis, lacto-series, LacCer => Lc4Cer (module M00070, complete in this genome)]
(1) Lactosylceramide <=> Lc3Cer. UDP-N-acetyl-D-glucosamine + Lactosylceramide <=> UDP + Lc3Cer (R05971, EC 2.4.1.206). Catalysed by beta-1,3-N-acetylglucosaminyltransferase 5: B3GNT5 (102111086).
(2) Lc3Cer <=> Lc4Cer. UDP-D-galactose + Lc3Cer <=> UDP + Lc4Cer (R06006, EC 2.4.1.86). Catalysed by beta-1,3-galactosyltransferase 5: B3GALT5 (102108339); beta-1,3-galactosyltransferase 1: B3GALT1 (102111511); beta-1,3-galactosyltransferase 2: 102103706, B3GALT2 (102109748).

[Glycogen degradation, glycogen => glucose-6P (module M00855, complete in this genome)]
(1) Starch <=> D-Glucose 1-phosphate. Starch + Orthophosphate <=> Amylose + D-Glucose 1-phosphate (R02111, EC 2.4.1.1). Catalysed by glycogen phosphorylase: PYGM (102103403), PYGB (102109152), PYGL (102112886); glycogen debranching enzyme: AGL (102100235).
(2) D-Glucose 1-phosphate <=> D-Glucose 6-phosphate (R08639, EC 5.4.2.2). Catalysed by phosphoglucomutase: PGM1 (102100121).

[GDP-L-Fuc biosynthesis, GDP-Man => GDP-L-Fuc (module M01016, complete in this genome)]
(1) GDP-mannose <=> GDP-4-dehydro-6-deoxy-D-mannose. GDP-mannose <=> GDP-4-dehydro-6-deoxy-D-mannose + H2O (R00888, EC 4.2.1.47). Catalysed by GDPmannose 4,6-dehydratase: GMDS (102110907).
(2) GDP-4-dehydro-6-deoxy-D-mannose <=> GDP-L-fucose. GDP-L-fucose + NADP+ <=> GDP-4-dehydro-6-deoxy-D-mannose + NADPH + H+ (R05692, EC 1.1.1.271). Catalysed by GDP-L-fucose synthase: GFUS (102099980).

[GDP-L-Fuc biosynthesis, L-Fuc => GDP-L-Fuc (module M01001, complete in this genome)]
(1) L-Fucose <=> L-Fucose 1-phosphate. ATP + L-Fucose <=> ADP + L-Fucose 1-phosphate (R03161, EC 2.7.1.52). Catalysed by fucokinase: FCSK (102104108).
(2) L-Fucose 1-phosphate <=> GDP-L-fucose. GTP + L-Fucose 1-phosphate <=> Diphosphate + GDP-L-fucose (R01951, EC 2.7.7.30). Catalysed by fucose-1-phosphate guanylyltransferase: FPGT (102112093).

[Bile acid biosynthesis, cholesterol => cholate/chenodeoxycholate (module M00104, partly present)]
(1) Cholesterol <=> 7alpha-Hydroxycholesterol. Cholesterol + Oxygen + [Reduced NADPH---hemoprotein reductase] <=> 7alpha-Hydroxycholesterol + [Oxidized NADPH---hemoprotein reductase] + H2O (R01463, EC 1.14.14.23). Catalysed by cholesterol 7alpha-monooxygenase: CYP7A1 (102101999).
(2) 7alpha-Hydroxycholesterol <=> 7alpha-Hydroxycholest-4-en-3-one. 7alpha-Hydroxycholesterol + NAD+ <=> 7alpha-Hydroxycholest-4-en-3-one + NADH + H+ (R04263, EC 1.1.1.181). Catalysed by cholest-5-ene-3beta,7alpha-diol 3beta-dehydrogenase: 102108187.
(3) 7alpha-Hydroxycholest-4-en-3-one <=> 4-Cholesten-7alpha,12alpha-diol-3-one. 7alpha-Hydroxycholest-4-en-3-one + [Reduced NADPH---hemoprotein reductase] + Oxygen <=> 4-Cholesten-7alpha,12alpha-diol-3-one + [Oxidized NADPH---hemoprotein reductase] + H2O (R04826, EC 1.14.14.139). Catalysed by sterol 12-alpha-hydroxylase: CYP8B1 (102112501).
(4) 4-Cholesten-7alpha,12alpha-diol-3-one <=> 7alpha,12alpha-Dihydroxy-5beta-cholestan-3-one. 7alpha,12alpha-Dihydroxy-5beta-cholestan-3-one + NADP+ <=> 4-Cholesten-7alpha,12alpha-diol-3-one + NADPH + H+ (R04823, EC 1.3.1.3). Catalysed by 3-oxo-5-beta-steroid 4-dehydrogenase: AKR1D1 (102107003).
(5) 7alpha,12alpha-Dihydroxy-5beta-cholestan-3-one <=> 3alpha,7alpha,12alpha-Trihydroxy-5beta-cholestane. Reaction R04824 or R04825. No gene is listed for this step.
(6) 3alpha,7alpha,12alpha-Trihydroxy-5beta-cholestane <=> 3alpha,7alpha,12alpha,26-Tetrahydroxy-5beta-cholestane. 3alpha,7alpha,12alpha-Trihydroxy-5beta-cholestane + Oxygen + 2 H+ + 2 Reduced adrenal ferredoxin <=> 3alpha,7alpha,12alpha,26-Tetrahydroxy-5beta-cholestane + H2O + 2 Oxidized adrenal ferredoxin (R04807, EC 1.14.15.15). Catalysed by cholestanetriol 26-monooxygenase: CYP27A1 (102102670).
(7) 3alpha,7alpha,12alpha,26-Tetrahydroxy-5beta-cholestane <=> 3alpha,7alpha,12alpha-Trihydroxy-5beta-cholestan-26-al (R08759, EC 1.14.15.15). Catalysed by cholestanetriol 26-monooxygenase: CYP27A1.
(8) 3alpha,7alpha,12alpha-Trihydroxy-5beta-cholestan-26-al <=> 3alpha,7alpha,12alpha-Trihydroxy-5beta-cholestanoate. 3alpha,7alpha,12alpha-Trihydroxy-5beta-cholestan-26-al + Oxygen + 2 H+ + 2 Reduced adrenal ferredoxin <=> 3alpha,7alpha,12alpha-Trihydroxy-5beta-cholestanoate + H2O + 2 Oxidized adrenal ferredoxin (R08761, EC 1.14.15.15). Catalysed by cholestanetriol 26-monooxygenase: CYP27A1.
(9) 3alpha,7alpha,12alpha-Trihydroxy-5beta-cholestanoate <=> (25R)-3alpha,7alpha,12alpha-Trihydroxy-5beta-cholestan-26-oyl-CoA. Reaction R08733. No gene is listed for this step.
(10) (25R)-3alpha,7alpha,12alpha-Trihydroxy-5beta-cholestan-26-oyl-CoA <=> (25S)-3alpha,7alpha,12alpha-Trihydroxy-5beta-cholestan-26-oyl-CoA (R08734, EC 5.1.99.4). Catalysed by alpha-methylacyl-CoA racemase: AMACR (102100317).
(11) (25S)-3alpha,7alpha,12alpha-Trihydroxy-5beta-cholestan-26-oyl-CoA <=> (24E)-3alpha,7alpha,12alpha-Trihydroxy-5beta-cholest-24-enoyl-CoA. Reaction R08735 (ACOX2), as in step 1 of module M00862.
(12) (24E)-3alpha,7alpha,12alpha-Trihydroxy-5beta-cholest-24-enoyl-CoA <=> (24R,25R)-3alpha,7alpha,12alpha,24-Tetrahydroxy-5beta-cholestanoyl-CoA. Reaction R04813 (HSD17B4), as in step 2 of module M00862.
(13) (24R,25R)-3alpha,7alpha,12alpha,24-Tetrahydroxy-5beta-cholestanoyl-CoA <=> 3alpha,7alpha,12alpha-Trihydroxy-5beta-24-oxocholestanoyl-CoA. Reaction R04812 (HSD17B4), as in step 3 of module M00862.
(14) 3alpha,7alpha,12alpha-Trihydroxy-5beta-24-oxocholestanoyl-CoA <=> Choloyl-CoA. Reaction R03719 (SCP2), as in step 4 of module M00862.
(15) Choloyl-CoA <=> Cholic acid. Choloyl-CoA + H2O <=> Cholic acid + CoA (R07296, EC 3.1.2.27). Catalysed by bile acid-CoA:amino acid N-acyltransferase: 102101793; acyl-CoA thioesterase 8: ACOT8 (102113815).
(16) From the product of step 2: 7alpha-Hydroxycholest-4-en-3-one <=> 7alpha-Hydroxy-5beta-cholestan-3-one. 7alpha-Hydroxy-5beta-cholestan-3-one + NADP+ <=> 7alpha-Hydroxycholest-4-en-3-one + NADPH + H+ (R04817, EC 1.3.1.3). Catalysed by 3-oxo-5-beta-steroid 4-dehydrogenase: AKR1D1.
(17) 7alpha-Hydroxy-5beta-cholestan-3-one <=> 3alpha,7alpha-Dihydroxy-5beta-cholestane. Reaction R04818 or R04819. No gene is listed for this step.
(18) 3alpha,7alpha-Dihydroxy-5beta-cholestane <=> 3alpha,7alpha,26-Trihydroxy-5beta-cholestane. 3alpha,7alpha-Dihydroxy-5beta-cholestane + Oxygen + 2 H+ + 2 Reduced adrenal ferredoxin <=> 3alpha,7alpha,26-Trihydroxy-5beta-cholestane + H2O + 2 Oxidized adrenal ferredoxin (R04806, EC 1.14.15.15). Catalysed by cholestanetriol 26-monooxygenase: CYP27A1.
(19) 3alpha,7alpha,26-Trihydroxy-5beta-cholestane <=> 3alpha,7alpha-Dihydroxy-5beta-cholestan-26-al (R08758, EC 1.14.15.15). Catalysed by cholestanetriol 26-monooxygenase: CYP27A1.
(20) 3alpha,7alpha-Dihydroxy-5beta-cholestan-26-al <=> 3alpha,7alpha-Dihydroxy-5beta-cholestanate. 3alpha,7alpha-Dihydroxy-5beta-cholestan-26-al + Oxygen + 2 H+ + 2 Reduced adrenal ferredoxin <=> 3alpha,7alpha-Dihydroxy-5beta-cholestanate + H2O + 2 Oxidized adrenal ferredoxin (R08760, EC 1.14.15.15). Catalysed by cholestanetriol 26-monooxygenase: CYP27A1.
(21) 3alpha,7alpha-Dihydroxy-5beta-cholestanate <=> (25R)-3alpha,7alpha-Dihydroxy-5beta-cholestanoyl-CoA. Reaction R08738. No gene is listed for this step.
(22) (25R)-3alpha,7alpha-Dihydroxy-5beta-cholestanoyl-CoA <=> (25S)-3alpha,7alpha-Dihydroxy-5beta-cholestanoyl-CoA (R08739, EC 5.1.99.4). Catalysed by alpha-methylacyl-CoA racemase: AMACR.
(23) (25S)-3alpha,7alpha-Dihydroxy-5beta-cholestanoyl-CoA <=> (24E)-3alpha,7alpha-Dihydroxy-5beta-cholest-24-enoyl-CoA. Reaction R08740 (ACOX2), as in step 5 of module M00862.
(24) (24E)-3alpha,7alpha-Dihydroxy-5beta-cholest-24-enoyl-CoA <=> (24R,25R)-3alpha,7alpha,24-Trihydroxy-5beta-cholestanoyl-CoA. Reaction R04809 (HSD17B4), as in step 6 of module M00862.
(25) (24R,25R)-3alpha,7alpha,24-Trihydroxy-5beta-cholestanoyl-CoA <=> 3alpha,7alpha-Dihydroxy-5beta-24-oxocholestanoyl-CoA. Reaction R04810 (HSD17B4), as in step 7 of module M00862.
(26) 3alpha,7alpha-Dihydroxy-5beta-24-oxocholestanoyl-CoA <=> Chenodeoxycholoyl-CoA. Reaction R04811 (SCP2), as in step 8 of module M00862.
(27) Chenodeoxycholoyl-CoA <=> Chenodeoxycholate. Chenodeoxycholate + CoA <=> Chenodeoxycholoyl-CoA + H2O (R03974, EC 3.1.2.27). Catalysed by bile acid-CoA:amino acid N-acyltransferase: 102101793; acyl-CoA thioesterase 8: ACOT8.

[Photorespiration (module M00532, partly present)]
(1) D-Ribulose 1,5-bisphosphate <=> 2-Phosphoglycolate + 3-Phospho-D-glycerate. Reaction R03140. No gene is listed for this step.
(2) 2-Phosphoglycolate <=> Glycolate. 2-Phosphoglycolate + H2O <=> Glycolate + Orthophosphate (R01334, EC 3.1.3.18). Catalysed by phosphoglycolate phosphatase: PGP (102112179).
(3) Glycolate + Oxygen <=> Glyoxylate + Hydrogen peroxide (R00475, EC 1.1.3.15). Catalysed by (S)-2-hydroxy-acid oxidase: HAO1 (102101036), HAO2 (102101712).
(4) Hydrogen peroxide => Oxygen. 2 Hydrogen peroxide <=> Oxygen + 2 H2O (R00009, EC 1.11.1.6). Catalysed by catalase: CAT (102112964).
(5) From the product of step 3: Glyoxylate + L-Glutamate <=> 2-Oxoglutarate + Glycine. Glycine + 2-Oxoglutarate <=> Glyoxylate + L-Glutamate (R00372, EC 2.6.1.44). Catalysed by alanine-glyoxylate transaminase / (R)-3-amino-2-methylpropionate-pyruvate transaminase: AGXT2 (102109437); alanine-glyoxylate transaminase / serine-glyoxylate transaminase / serine-pyruvate transaminase: AGXT (102111727).
* Alternative to step 5: Glyoxylate <=> Glycine. L-Alanine + Glyoxylate <=> Pyruvate + Glycine (R00369, EC 2.6.1.44). Catalysed by alanine-glyoxylate transaminase / (R)-3-amino-2-methylpropionate-pyruvate transaminase: AGXT2; alanine-glyoxylate transaminase / serine-glyoxylate transaminase / serine-pyruvate transaminase: AGXT.
(6) Glycine <=> L-Serine. Reaction R00945 (SHMT2, SHMT1), as in step 1 of module M00141.
(7) L-Serine + Glyoxylate <=> Hydroxypyruvate + Glycine (R00588, EC 2.6.1.45). Catalysed by alanine-glyoxylate transaminase / serine-glyoxylate transaminase / serine-pyruvate transaminase: AGXT.
(8) Hydroxypyruvate <=> D-Glycerate. D-Glycerate + NAD+ <=> Hydroxypyruvate + NADH + H+ (R01388, EC 1.1.1.81). Catalysed by glyoxylate/hydroxypyruvate reductase: GRHPR (102114621). Alternatively: D-Glycerate + NADP+ <=> Hydroxypyruvate + NADPH + H+ (R01392, EC 1.1.1.79, 1.1.1.81). Catalysed by glyoxylate/hydroxypyruvate reductase: GRHPR.
(9) D-Glycerate <=> 3-Phospho-D-glycerate. Reaction R01514. No gene is listed for this step.
(10) From the product of step 7: Glycine <=> Ammonia. Reaction R01221 (GLDC, DLD, AMT, GCSH), as in step 4 of module M00621.

[Tetrahydrofolate biosynthesis, GTP => THF (module M00126, partly present)]
(1) GTP <=> Formamidopyrimidine nucleoside triphosphate. Reaction R00428 (GCH1), as in step 1 of module M00842.
(2) Formamidopyrimidine nucleoside triphosphate <=> 2,5-Diaminopyrimidine nucleoside triphosphate. Reaction R05046 (GCH1), as in step 2 of module M00842.
(3) 2,5-Diaminopyrimidine nucleoside triphosphate <=> 2,5-Diamino-6-(5'-triphosphoryl-3',4'-trihydroxy-2'-oxopentyl)-amino-4-oxopyrimidine. Reaction R05048 (GCH1), as in step 3 of module M00842.
(4) 2,5-Diamino-6-(5'-triphosphoryl-3',4'-trihydroxy-2'-oxopentyl)-amino-4-oxopyrimidine <=> 7,8-Dihydroneopterin 3'-triphosphate. Reaction R04639 (GCH1), as in step 4 of module M00842.
(5) 7,8-Dihydroneopterin 3'-triphosphate <=> Dihydroneopterin phosphate. Reaction R04638. No gene is listed for this step.
(6) Dihydroneopterin phosphate <=> 7,8-Dihydroneopterin. Reaction R04621. No gene is listed for this step.
* Alternative to steps 5-6: 7,8-Dihydroneopterin 3'-triphosphate <=> 7,8-Dihydroneopterin. 7,8-Dihydroneopterin 3'-triphosphate + 3 H2O <=> 7,8-Dihydroneopterin + 3 Orthophosphate (R04620, EC 3.1.3.1). Catalysed by alkaline phosphatase: 102101964, 102102136, ALPL (102107329).
(7) 7,8-Dihydroneopterin <=> 6-(Hydroxymethyl)-7,8-dihydropterin. Reaction R03504. No gene is listed for this step.
(8) 6-(Hydroxymethyl)-7,8-dihydropterin <=> 6-Hydroxymethyl-7,8-dihydropterin diphosphate. Reaction R03503. No gene is listed for this step.
(9) From the product of step 7: 6-(Hydroxymethyl)-7,8-dihydropterin <=> Dihydropteroate. Reaction R03066. No gene is listed for this step.
(10) From the product of step 8: 6-Hydroxymethyl-7,8-dihydropterin diphosphate <=> Dihydropteroate. Reaction R03067. No gene is listed for this step.
(11) Dihydropteroate <=> Dihydrofolate. ATP + Dihydropteroate + L-Glutamate <=> ADP + Orthophosphate + Dihydrofolate (R02237, EC 6.3.2.17). Catalysed by folylpolyglutamate synthase: FPGS (102103439).
(12) Dihydrofolate <=> Tetrahydrofolate. Tetrahydrofolate + NAD+ <=> Dihydrofolate + NADH + H+ (R00936, EC 1.5.1.3). Catalysed by dihydrofolate reductase: DHFR (102112954). Alternatively: Tetrahydrofolate + NADP+ <=> Dihydrofolate + NADPH + H+ (R00939, EC 1.5.1.3). Catalysed by dihydrofolate reductase: DHFR.

[De novo pyrimidine biosynthesis, glutamine (+ PRPP) => UMP (module M00051, partly present)]
(1) L-Glutamine <=> Carbamoyl phosphate. 2 ATP + L-Glutamine + HCO3- + H2O <=> 2 ADP + Orthophosphate + L-Glutamate + Carbamoyl phosphate (R00575, EC 6.3.5.5). Catalysed by carbamoyl-phosphate synthase / aspartate carbamoyltransferase / dihydroorotase: CAD (102101862).
(2) Carbamoyl phosphate <=> N-Carbamoyl-L-aspartate. Carbamoyl phosphate + L-Aspartate <=> Orthophosphate + N-Carbamoyl-L-aspartate (R01397, EC 2.1.3.2). Catalysed by carbamoyl-phosphate synthase / aspartate carbamoyltransferase / dihydroorotase: CAD.
(3) N-Carbamoyl-L-aspartate <=> (S)-Dihydroorotate. (S)-Dihydroorotate + H2O <=> N-Carbamoyl-L-aspartate (R01993, EC 3.5.2.3). Catalysed by carbamoyl-phosphate synthase / aspartate carbamoyltransferase / dihydroorotase: CAD.
(4) (S)-Dihydroorotate <=> Orotate. (S)-Dihydroorotate + Quinone <=> Orotate + Hydroquinone (R01868, EC 1.3.5.2). Catalysed by dihydroorotate dehydrogenase: DHODH (102113832).
(5) Orotate + 5-Phospho-alpha-D-ribose 1-diphosphate <=> Orotidine 5'-phosphate. Orotidine 5'-phosphate + Diphosphate <=> Orotate + 5-Phospho-alpha-D-ribose 1-diphosphate (R01870, EC 2.4.2.10). Catalysed by uridine monophosphate synthetase: UMPS (102106605).
(6) Orotidine 5'-phosphate <=> UMP. Orotidine 5'-phosphate <=> UMP + CO2 (R00965, EC 4.1.1.23). Catalysed by uridine monophosphate synthetase: UMPS.

[Malonate semialdehyde pathway, propanoyl-CoA => acetyl-CoA (module M00013, partly present)]
(1) Propanoyl-CoA <=> Propenoyl-CoA. Electron-transferring flavoprotein + Propanoyl-CoA <=> Reduced electron-transferring flavoprotein + Propenoyl-CoA (R04432, EC 1.3.8.1). Catalysed by butyryl-CoA dehydrogenase: ACADS. Alternatively: Propanoyl-CoA + Oxygen <=> Propenoyl-CoA + Hydrogen peroxide (R12356, EC 1.3.3.6). Catalysed by acyl-CoA oxidase: ACOX1, ACOX3.
(2) Propenoyl-CoA <=> 3-Hydroxypropionyl-CoA. 3-Hydroxypropionyl-CoA <=> Propenoyl-CoA + H2O (R03045, EC 4.2.1.17). Catalysed by enoyl-CoA hydratase: ECHS1; enoyl-CoA hydratase / 3-hydroxyacyl-CoA dehydrogenase / 3,2-trans-enoyl-CoA isomerase: EHHADH; enoyl-CoA hydratase / long-chain 3-hydroxyacyl-CoA dehydrogenase: HADHA.
(3) 3-Hydroxypropionyl-CoA <=> 3-Hydroxypropanoate. 3-Hydroxypropanoate + CoA <=> 3-Hydroxypropionyl-CoA + H2O (R03158, EC 3.1.2.4). Catalysed by 3-hydroxyisobutyryl-CoA hydrolase: HIBCH (102099651).
(4) 3-Hydroxypropanoate <=> 3-Oxopropanoate. Reaction R01608. No gene is listed for this step.
(5) 3-Oxopropanoate <=> Acetyl-CoA. 3-Oxopropanoate + CoA + NAD+ <=> Acetyl-CoA + CO2 + NADH + H+ (R00705, EC 1.2.1.18, 1.2.1.27). Catalysed by malonate-semialdehyde dehydrogenase (acetylating) / methylmalonate-semialdehyde dehydrogenase: ALDH6A1 (102100344). Alternatively: 3-Oxopropanoate + CoA + NADP+ <=> Acetyl-CoA + CO2 + NADPH + H+ (R00706, EC 1.2.1.18). Catalysed by malonate-semialdehyde dehydrogenase (acetylating) / methylmalonate-semialdehyde dehydrogenase: ALDH6A1.

[Heme biosynthesis, bacteria, glutamyl-tRNA => coproporphyrin III => heme (module M00926, partly present)]
(1) L-Glutamyl-tRNA(Glu) <=> (S)-4-Amino-5-oxopentanoate. Reaction R04109. No gene is listed for this step.
(2) (S)-4-Amino-5-oxopentanoate <=> 5-Aminolevulinate. Reaction R02272. No gene is listed for this step.
(3) 5-Aminolevulinate <=> Porphobilinogen. Reaction R00036 (ALAD), as in step 2 of module M00868.
(4) Porphobilinogen <=> Hydroxymethylbilane. Reaction R00084 (HMBS), as in step 3 of module M00868.
(5) Hydroxymethylbilane <=> Uroporphyrinogen III. Reaction R03165 (UROS), as in step 4 of module M00868.
(6) Uroporphyrinogen III <=> Coproporphyrinogen III. Reaction R03197 (UROD), as in step 5 of module M00868.
(7) Coproporphyrinogen III <=> Coproporphyrin III. Coproporphyrinogen III + 3 Oxygen <=> Coproporphyrin III + 3 Hydrogen peroxide (R04178, EC 1.3.3.15). Catalysed by protoporphyrinogen/coproporphyrinogen III oxidase: PPOX.
(8) Coproporphyrin III <=> Fe-coproporphyrin III. Fe-coproporphyrin III + 2 H+ <=> Coproporphyrin III + Fe2+ (R11329, EC 4.99.1.9). Catalysed by protoporphyrin/coproporphyrin ferrochelatase: FECH.
(9) Fe-coproporphyrin III <=> Heme. Reaction R11522. No gene is listed for this step.

[C19-Steroid hormone biosynthesis (androgen backdoor pathway), pregnenolone => androsterone => dihydrotestosterone (module M00977, partly present)]
(1) Pregnenolone <=> 17alpha-Hydroxypregnenolone. Reaction R03783 (CYP17A1), as in step 1 of module M00110.
(2) 17alpha-Hydroxypregnenolone <=> 17alpha-Hydroxyprogesterone. 17alpha-Hydroxypregnenolone + NAD+ <=> 17alpha-Hydroxyprogesterone + NADH + H+ (R03327, EC 1.1.1.145, 5.3.3.1). Catalysed by 3beta-hydroxy-Delta5-steroid dehydrogenase / steroid Delta-isomerase: 102101526.
(3) 17alpha-Hydroxyprogesterone <=> 5alpha-Pregnan-17alpha-ol-3,20-dione. 5alpha-Pregnan-17alpha-ol-3,20-dione + NADP+ <=> 17alpha-Hydroxyprogesterone + NADPH + H+ (R13215, EC 1.3.1.22). Catalysed by 3-oxo-5-alpha-steroid 4-dehydrogenase 1: SRD5A1.
(4) 5alpha-Pregnan-17alpha-ol-3,20-dione <=> 5alpha-Pregnane-3alpha,17alpha-diol-20-one. Reaction R13216 or R13217. No gene is listed for this step.
(5) 5alpha-Pregnane-3alpha,17alpha-diol-20-one <=> Androsterone. 5alpha-Pregnane-3alpha,17alpha-diol-20-one + [Reduced NADPH---hemoprotein reductase] + Oxygen <=> Androsterone + Acetate + [Oxidized NADPH---hemoprotein reductase] + H2O (R13218, EC 1.14.14.32). Catalysed by steroid 17alpha-monooxygenase / 17alpha-hydroxyprogesterone deacetylase: CYP17A1.
(6) Androsterone <=> Androstan-3alpha,17beta-diol. Androstan-3alpha,17beta-diol + NAD+ <=> Androsterone + NADH + H+ (R13039, EC 1.1.1.-). Catalysed by hydroxysteroid 17beta dehydrogenase 11: 102108702, 102108885.
(7) Androstan-3alpha,17beta-diol <=> Dihydrotestosterone. Androstan-3alpha,17beta-diol + NAD+ <=> Dihydrotestosterone + NADH + H+ (R04330, EC 1.1.1.-). Catalysed by 11-cis-retinol dehydrogenase / 3alpha-hydroxysteroid dehydrogenase: RDH5 (102110114).

[O-glycan biosynthesis, mucin type core (module M00056, partly present)]
(1) [Protein]-L-serine + UDP-N-acetyl-D-galactosamine <=> Tn antigen. UDP-N-acetyl-D-galactosamine + [Protein]-L-serine <=> UDP + Tn antigen (R05907, EC 2.4.1.41). Catalysed by polypeptide N-acetylgalactosaminyltransferase: GALNT16 (102099814), GALNT17 (102100364), GALNT10 (102101276), GALNT2 (102101698), GALNT1 (102103386), GALNT18 (102104910), GALNT15 (102105174), GALNT11 (102105256), GALNT14 (102106554), GALNT6 (102106951), GALNT3 (102110070), GALNT13 (102110250), GALNT5 (102110822), GALNT4 (102111749), GALNT12 (102112717), GALNT9 (102112872), GALNTL6 (102114214), GALNT7 (102114403).
(2) Tn antigen <=> Thomsen-Friedenreich antigen. UDP-D-galactose + Tn antigen <=> UDP + Thomsen-Friedenreich antigen (R05908, EC 2.4.1.122). Catalysed by glycoprotein-N-acetylgalactosamine 3-beta-galactosyltransferase: C1GALT1 (102103229), LOC102104490 (102104490); C1GALT1-specific chaperone 1: C1GALT1C1 (102113760).
(3) Thomsen-Friedenreich antigen <=> (Gal)1 (GalNAc)1 (GlcNAc)1 (Ser/Thr)1. UDP-N-acetyl-D-glucosamine + Thomsen-Friedenreich antigen <=> UDP + G00025 (R05912, EC 2.4.1.102). Catalysed by beta-1,3-galactosyl-O-glycosyl-glycoprotein beta-1,6-N-acetylglucosaminyltransferase: GCNT1 (102103854); N-acetylglucosaminyltransferase 3, mucin type: GCNT3 (102112289); beta-1,6-N-acetylglucosaminyltransferase 4: GCNT4 (102101772).
(4) From the product of step 1: Tn antigen <=> (GalNAc)1 (GlcNAc)1 (Ser/Thr)1. Reaction R05909. No gene is listed for this step.
(5) (GalNAc)1 (GlcNAc)1 (Ser/Thr)1 <=> (GalNAc)1 (GlcNAc)2 (Ser/Thr)1. UDP-N-acetyl-D-glucosamine + G00028 <=> UDP + G00029 (R05915, EC 2.4.1.148). Catalysed by N-acetylglucosaminyltransferase 3, mucin type: GCNT3.
(6) From the product of step 1: Tn antigen <=> (GalNAc)1 (GlcNAc)1 (Ser/Thr)1. UDP-N-acetyl-D-glucosamine + Tn antigen <=> UDP + G00031 (R05910, EC 2.4.1.102). Catalysed by beta-1,3-galactosyl-O-glycosyl-glycoprotein beta-1,6-N-acetylglucosaminyltransferase: GCNT1.

[NAD biosynthesis, aspartate => quinolinate => NAD (module M00115, partly present)]
(1) L-Aspartate <=> Iminoaspartate. L-Aspartate + NAD+ <=> Iminoaspartate + NADH + H+ (R07410, EC 1.4.1.21). Catalysed by aspartate dehydrogenase: ASPDH (102108482). Alternatively: L-Aspartate + NADP+ <=> Iminoaspartate + NADPH + H+ (R07407, EC 1.4.1.21). Catalysed by aspartate dehydrogenase: ASPDH.
(2) Iminoaspartate <=> Quinolinate. Reaction R04292. No gene is listed for this step.
(3) Quinolinate <=> Nicotinate D-ribonucleotide. Reaction R03348 (QPRT), as in step 7 of module M00912.
(4) Nicotinate D-ribonucleotide <=> Deamino-NAD+. Reaction R03005 (NMNAT2, NMNAT3, NMNAT1), as in step 8 of module M00912.
(5) Deamino-NAD+ <=> NAD+. Reaction R00257 (NADSYN1), as in step 9 of module M00912.

[Lipoic acid biosynthesis, plants and bacteria, octanoyl-ACP => dihydrolipoyl-E2/H (module M00881, partly present)]
(1) Octanoyl-[acp] <=> [Lipoyl-carrier protein E2]-N6-octanoyl-L-lysine. Octanoyl-[acp] + Lipoyl-carrier protein E2 <=> [Lipoyl-carrier protein E2]-N6-octanoyl-L-lysine + Acyl-carrier protein (R12427, EC 2.3.1.181). Catalysed by lipoyltransferase 1: LIPT1.
(2) [Lipoyl-carrier protein E2]-N6-octanoyl-L-lysine <=> Enzyme N6-(dihydrolipoyl)lysine. [Lipoyl-carrier protein E2]-N6-octanoyl-L-lysine + [Fe-S] cluster scaffold protein carrying a [4Fe-4S]2+ cluster + 2 S-Adenosyl-L-methionine + 2 Reduced [2Fe-2S] ferredoxin + 8 H+ <=> Enzyme N6-(dihydrolipoyl)lysine + [Fe-S] cluster scaffold protein + 2 Hydrogen sulfide + 4 Fe2+ + 2 L-Methionine + 2 5'-Deoxyadenosine + 2 Oxidized [2Fe-2S] ferredoxin (R12423, EC 2.8.1.8). Catalysed by lipoyl synthase: LIAS.
(3) From the substrate of step 1: Octanoyl-[acp] <=> [Glycine cleavage system H]-N6-octanoyl-L-lysine. Reaction R12428 (LIPT2), as in step 1 of module M00883.
(4) [Glycine cleavage system H]-N6-octanoyl-L-lysine <=> Dihydrolipoylprotein. Reaction R12424 (LIAS), as in step 2 of module M00883.

[Betaine degradation, bacteria, betaine => pyruvate (module M00975, partly present)]
(1) Betaine <=> N,N-Dimethylglycine. Reaction R13016. No gene is listed for this step.
(2) N,N-Dimethylglycine <=> Sarcosine. Reaction R01565 (DMGDH), as in step 2 of module M00974.
(3) Sarcosine <=> Glycine. Sarcosine + H2O + Oxygen <=> Glycine + Formaldehyde + Hydrogen peroxide (R00610, EC 1.5.3.1). Catalysed by sarcosine oxidase / L-pipecolate oxidase: PIPOX (102110520).
(4) Glycine <=> L-Serine. Reaction R00945 (SHMT2, SHMT1), as in step 1 of module M00141.
(5) L-Serine <=> Pyruvate. L-Serine <=> Pyruvate + Ammonia (R00220, EC 4.3.1.17, 4.3.1.19). Catalysed by threonine dehydratase: LOC102108079 (102108079); L-serine/L-threonine ammonia-lyase: SDSL (102106622).

[C21-Steroid hormone biosynthesis, progesterone => corticosterone/aldosterone (module M00108, partly present)]
(1) Progesterone <=> 11-Deoxycorticosterone. Progesterone + [Reduced NADPH---hemoprotein reductase] + Oxygen <=> 11-Deoxycorticosterone + [Oxidized NADPH---hemoprotein reductase] + H2O (R02213, EC 1.14.14.16). Catalysed by steroid 21-monooxygenase: CYP21A2.
(2) 11-Deoxycorticosterone <=> Corticosterone. 11-Deoxycorticosterone + 2 Reduced ferredoxin + Oxygen + 2 H+ <=> Corticosterone + 2 Oxidized ferredoxin + H2O (R03851, EC 1.14.15.4). Catalysed by steroid 11beta-monooxygenase: 102113159.
(3) Corticosterone <=> 18-Hydroxycorticosterone. Reaction R03262. No gene is listed for this step.
(4) 18-Hydroxycorticosterone <=> Aldosterone. Reaction R03263. No gene is listed for this step.

[Conjugated bile acid biosynthesis, cholate => taurocholate/glycocholate (module M00106, partly present)]
(1) Cholic acid <=> Choloyl-CoA. Reaction R02794. No gene is listed for this step.
(2) Choloyl-CoA <=> Taurocholate. Choloyl-CoA + Taurine <=> CoA + Taurocholate (R03720, EC 2.3.1.65). Catalysed by bile acid-CoA:amino acid N-acyltransferase: 102101793.
(3) From the product of step 1: Choloyl-CoA <=> Glycocholate. Choloyl-CoA + Glycine <=> CoA + Glycocholate (R03718, EC 2.3.1.65). Catalysed by bile acid-CoA:amino acid N-acyltransferase: 102101793.

[Phosphatidylethanolamine (PE) biosynthesis, PA => PS => PE (module M00093, partly present)]
(1) Phosphatidate <=> CDP-diacylglycerol. CTP + Phosphatidate <=> Diphosphate + CDP-diacylglycerol (R01799, EC 2.7.7.41). Catalysed by phosphatidate cytidylyltransferase: CDS2 (102106530), CDS1 (102110709).
(2) CDP-diacylglycerol <=> Phosphatidylserine. Reaction R01800. No gene is listed for this step.
